Published model iJO1366: Transport, Outer Membrane Porin (part 1 of 2)
Organism: Escherichia coli str. K-12 substr. MG1655
268 reactions and 7 genes.
The model file names no subsystems; reactions are grouped by the subsystem or pathway that their identifiers have in BiGG, VMH, KEGG or MetaCyc, so a group may be only a fragment of its pathway.

1. (R)-Propane-1,2-diol transport via diffusion (extracellular to periplasm)
   (R)-Propane-1,2-diol [extracellular] ⇌ (R)-Propane-1,2-diol [periplasm]
   Genes: phoE or ompF or ompN or ompC

2. (S)-Propane-1,2-diol transport via diffusion (extracellular to periplasm)
   (S)-Propane-1,2-diol [extracellular] ⇌ (S)-Propane-1,2-diol [periplasm]
   Genes: phoE or ompF or ompN or ompC

3. 23cAMP transport via diffusion (extracellular to periplasm)
   2',3'-Cyclic AMP [extracellular] ⇌ 2',3'-Cyclic AMP [periplasm]
   Genes: phoE or ompF or ompN or ompC

4. 23cCMP transport via diffusion (extracellular to periplasm)
   2',3'-Cyclic CMP [extracellular] ⇌ 2',3'-Cyclic CMP [periplasm]
   Genes: phoE or ompF or ompN or ompC

5. 23cGMP transport via diffusion (extracellular to periplasm)
   2',3'-Cyclic GMP [extracellular] ⇌ 2',3'-Cyclic GMP [periplasm]
   Genes: phoE or ompF or ompN or ompC

6. 23cUMP transport via diffusion (extracellular to periplasm)
   2',3'-Cyclic UMP [extracellular] ⇌ 2',3'-Cyclic UMP [periplasm]
   Genes: phoE or ompF or ompN or ompC

7. 2,3-diaminopropionate transport via diffusion
   2,3-diaminopropionate [extracellular] ⇌ 2,3-diaminopropionate [periplasm]
   Genes: phoE or ompF or ompN or ompC

8. meso-2,6-Diaminoheptanedioate transport via diffusion (extracellular to periplasm)
   meso-2,6-Diaminoheptanedioate [extracellular] ⇌ meso-2,6-Diaminoheptanedioate [periplasm]
   Genes: phoE or ompF or ompN or ompC

9. dihydroxyphenylacetaldehyde transport via diffusion (extracellular to periplasm)
   3,4-Dihydroxyphenylacetaldehyde [extracellular] ⇌ 3,4-Dihydroxyphenylacetaldehyde [periplasm]
   Genes: phoE or ompF or ompN or ompC

10. 3AMP transport via diffusion (extracellular to periplasm)
   3'-AMP [extracellular] ⇌ 3'-AMP [periplasm]
   Genes: phoE or ompF or ompN or ompC

11. 3CMP transport via diffusion (extracellular to periplasm)
   3'-cmp [extracellular] ⇌ 3'-cmp [periplasm]
   Genes: phoE or ompF or ompN or ompC

12. 3GMP transport via diffusion (extracellular to periplasm)
   3'-GMP [extracellular] ⇌ 3'-GMP [periplasm]
   Genes: ompF or ompN or ompC or phoE

13. 3-hydroxypropionate transport via diffusion (extracellular to periplasm)
   3-Hydroxypropanoate [extracellular] ⇌ 3-Hydroxypropanoate [periplasm]
   Genes: ompN or ompF or ompC or phoE

14. LalaDgluMdap (tripeptide) transport via diffusion (extracellular to periplasm)
   L-alanine-D-glutamate-meso-2,6-diaminoheptanedioate [extracellular] ⇌ L-alanine-D-glutamate-meso-2,6-diaminoheptanedioate [periplasm]
   Genes: phoE or ompF or ompN or ompC

15. 3UMP transport via diffusion (extracellular to periplasm)
   3'-UMP [extracellular] ⇌ 3'-UMP [periplasm]
   Genes: phoE or ompF or ompN or ompC

16. 4-hydroxyphenylacetaldehyde transport via diffusion (extracellular to periplasm)
   4-Hydroxyphenylacetaldehyde [extracellular] ⇌ 4-Hydroxyphenylacetaldehyde [periplasm]
   Genes: phoE or ompF or ompN or ompC

17. LalaDgluMdapDala (pentapeptide) transport via diffusion (extracellular to periplasm)
   L-alanine-D-glutamate-meso-2,6-diaminoheptanedioate-D-alanine [extracellular] ⇌ L-alanine-D-glutamate-meso-2,6-diaminoheptanedioate-D-alanine [periplasm]
   Genes: phoE or ompF or ompN or ompC

18. 5-Dehydro-D-gluconate transport via diffusion (extracellular to periplasm)
   5-Dehydro-D-gluconate [extracellular] ⇌ 5-Dehydro-D-gluconate [periplasm]
   Genes: phoE or ompF or ompC or ompN

19. 5-Methylthio-D-ribose transport via proton diffusion (extracellular to periplasm)
   5-Methylthio-D-ribose [extracellular] ⇌ 5-Methylthio-D-ribose [periplasm]
   Genes: ompN or ompF or ompC or phoE

20. 4-aminobutyrate transport via diffusion (extracellular to periplasm)
   4-Aminobutanoate [extracellular] ⇌ 4-Aminobutanoate [periplasm]
   Genes: phoE or ompF or ompN or ompC

21. acetoacetate transport via diffusion (extracellular to periplasm)
   Acetoacetate [extracellular] ⇌ Acetoacetate [periplasm]
   Genes: phoE or ompF or ompN or ompC

22. acetaldehyde transport via diffusion (extracellular to periplasm)
   Acetaldehyde [extracellular] ⇌ Acetaldehyde [periplasm]
   Genes: phoE or ompF or ompN or ompC

23. N-acetyl-D-galactosamine 1-phosphate transport via diffusion (extracellular to periplasm)
   N-Acetyl-D-galactosamine 1-phosphate [extracellular] ⇌ N-Acetyl-D-galactosamine 1-phosphate [periplasm]
   Genes: phoE or ompF or ompN or ompC

24. N-acetyl-D-galactosamine transport via diffusion (extracellular to periplasm)
   N-Acetyl-D-galactosamine [extracellular] ⇌ N-Acetyl-D-galactosamine [periplasm]
   Genes: phoE or ompF or ompN or ompC

25. N-acetyl-D-glucosamine 1-phosphate transport via diffusion (extracellular to periplasm)
   N-Acetyl-D-glucosamine 1-phosphate [extracellular] ⇌ N-Acetyl-D-glucosamine 1-phosphate [periplasm]
   Genes: phoE or ompF or ompN or ompC

26. N-Acetyl-D-glucosamine transport via diffusion (extracellular to periplasm)
   N-Acetyl-D-glucosamine [extracellular] ⇌ N-Acetyl-D-glucosamine [periplasm]
   Genes: phoE or ompF or ompN or ompC

27. N-acetyl-D-mannosamine transport via diffusion (extracellular to periplasm)
   N-Acetyl-D-mannosamine [extracellular] ⇌ N-Acetyl-D-mannosamine [periplasm]
   Genes: phoE or ompF or ompN or ompC

28. N-acetylmuramate transport via diffusion (extracellular to periplasm)
   N-Acetylmuramate [extracellular] → N-Acetylmuramate [periplasm]
   Genes: phoE or ompF or ompN or ompC

29. O-Acetyl-L-serine transport via diffusion (extracellular to periplasm)
   O-Acetyl-L-serine [extracellular] ⇌ O-Acetyl-L-serine [periplasm]
   Genes: ompN or ompC or phoE or ompF

30. Acetate transport via diffusion (extracellular to periplasm)
   Acetate [extracellular] ⇌ Acetate [periplasm]
   Genes: phoE or ompF or ompN or ompC

31. adenine transport via diffusion (extracellular to periplasm)
   Adenine [extracellular] ⇌ Adenine [periplasm]
   Genes: phoE or ompF or ompN or ompC

32. agmatine transport via diffusion (extracellular to periplasm)
   Agmatine [extracellular] ⇌ Agmatine [periplasm]
   Genes: phoE or ompF or ompN or ompC

33. alpha-ketoglutarate transport via diffusion (extracellular to periplasm)
   2-Oxoglutarate [extracellular] ⇌ 2-Oxoglutarate [periplasm]
   Genes: phoE or ompF or ompN or ompC

34. D-alanyl-D-alanine (DalaDala) transport via diffusion (extracellular to periplasm)
   D-Alanyl-D-alanine [extracellular] ⇌ D-Alanyl-D-alanine [periplasm]
   Genes: phoE or ompF or ompN or ompC

35. L-alanine transport via diffusion (extracellular to periplasm)
   L-Alanine [extracellular] ⇌ L-Alanine [periplasm]
   Genes: phoE or ompF or ompN or ompC

36. allantoin transport via diffusion (extracellular to periplasm)
   Allantoin [extracellular] ⇌ Allantoin [periplasm]
   Genes: phoE or ompF or ompN or ompC

37. Allose transport via diffusion (extracellular to periplasm)
   D-Allose [extracellular] ⇌ D-Allose [periplasm]
   Genes: phoE or ompF or ompN or ompC

38. AMP transport via diffusion (extracellular to periplasm)
   AMP [extracellular] ⇌ AMP [periplasm]
   Genes: ompC or ompF or ompN or phoE

39. GlcNAc-anhMurNAc transport via diffusion (extracellular to periplasm)
   N-Acetyl-D-glucosamine(anhydrous)N-Acetylmuramic acid [extracellular] ⇌ N-Acetyl-D-glucosamine(anhydrous)N-Acetylmuramic acid [periplasm]
   Genes: phoE or ompF or ompN or ompC

40. arbutin transport via diffusion (extracellular to periplasm)
   Arbutin [extracellular] → Arbutin [periplasm]
   Genes: ompC or ompN or phoE or ompF

41. L-arabinose transport via diffusion (extracellular to periplasm)
   L-Arabinose [extracellular] ⇌ L-Arabinose [periplasm]
   Genes: phoE or ompF or ompN or ompC

42. L-arginine transport via diffusion (extracellular to periplasm)
   L-Arginine [extracellular] ⇌ L-Arginine [periplasm]
   Genes: phoE or ompF or ompN or ompC

43. L-ascorbate transport via diffusion (extracellular to periplasm)
   L-Ascorbate [extracellular] ⇌ L-Ascorbate [periplasm]
   Genes: phoE or ompF or ompN or ompC

44. L-asparagine transport via diffusion (extracellular to periplasm)
   L-Asparagine [extracellular] ⇌ L-Asparagine [periplasm]
   Genes: phoE or ompF or ompN or ompC

45. arsenite transport via diffusion (extracellular to periplasm)
   arsenite [extracellular] ⇌ arsenite [periplasm]
   Genes: phoE or ompF or ompN or ompC

46. L-aspartate transport via diffusion (extracellular to periplasm)
   L-Aspartate [extracellular] ⇌ L-Aspartate [periplasm]
   Genes: phoE or ompF or ompN or ompC

47. beta-alanine transport via diffusion (extracellular to periplasm)
   beta-Alanine [extracellular] ⇌ beta-Alanine [periplasm]
   Genes: phoE or ompF or ompN or ompC

48. Biotin transport via diffusion (extracellular to periplasm)
   Biotin [extracellular] ⇌ Biotin [periplasm]
   Genes: ompC or ompN or phoE or ompF

49. butanesulfonate transport via diffusion (extracellular to periplasm)
   butanesulfonate [extracellular] ⇌ butanesulfonate [periplasm]
   Genes: phoE or ompF or ompN or ompC

50. Butyrate transport via diffusion (extracellular to periplasm)
   Butyrate (n-C4:0) [extracellular] ⇌ Butyrate (n-C4:0) [periplasm]
   Genes: phoE or ompF or ompN or ompC

51. calcium (Ca+2) transport via diffusion (extracellular to periplasm), EC 3.6.3.8
   Calcium [extracellular] ⇌ Calcium [periplasm]
   Genes: phoE or ompF or ompN or ompC

52. cadmium (Cd+2) transport via diffusion (extracellular to periplasm)
   Cadmium [extracellular] ⇌ Cadmium [periplasm]
   Genes: phoE or ompF or ompN or ompC

53. L-Cysteinylglycine transport via diffusion (extracellular to periplasm)
   Cys-Gly [extracellular] ⇌ Cys-Gly [periplasm]
   Genes: phoE or ompF or ompN or ompC

54. choline transport via diffusion (extracellular to periplasm)
   Choline [extracellular] ⇌ Choline [periplasm]
   Genes: phoE or ompF or ompN or ompC

55. chitobiose transport via diffusion (extracellular to periplasm)
   N,N'-diacetylchitobiose [extracellular] ⇌ N,N'-diacetylchitobiose [periplasm]
   Genes: ompC or ompF or ompN or phoE

56. citrate transport via diffusion (extracellular to periplasm)
   Citrate [extracellular] ⇌ Citrate [periplasm]
   Genes: phoE or ompF or ompN or ompC

57. chloride (Cl-1) transport via diffusion (extracellular to periplasm)
   Chloride [extracellular] ⇌ Chloride [periplasm]
   Genes: phoE or ompF or ompN or ompC

58. CMP transport via diffusion (extracellular to periplasm)
   CMP [extracellular] ⇌ CMP [periplasm]
   Genes: phoE or ompF or ompN or ompC

59. Chloramphenicol transport via diffusion (extracellular to periplasm)
   Chloramphenicol [extracellular] ⇌ Chloramphenicol [periplasm]
   Genes: ompN or ompC or ompF or phoE

60. CO2 transport via diffusion (extracellular to periplasm)
   CO2 [extracellular] ⇌ CO2 [periplasm]
   Genes: phoE or ompF or ompN or ompC

61. cobalt (Co+2) transport via diffusion (extracellular to periplasm)
   Co2+ [extracellular] ⇌ Co2+ [periplasm]
   Genes: phoE or ompF or ompN or ompC

62. D-carnitine transport via diffusion (extracellular to periplasm)
   D-Carnitine [extracellular] ⇌ D-Carnitine [periplasm]
   Genes: ompN or ompC or ompF or phoE

63. L-carnitine transport via diffusion (extracellular to periplasm)
   L-Carnitine [extracellular] ⇌ L-Carnitine [periplasm]
   Genes: phoE or ompF or ompN or ompC

64. cytosine transport via diffusion (extracellular to periplasm)
   Cytosine [extracellular] ⇌ Cytosine [periplasm]
   Genes: phoE or ompF or ompN or ompC

65. copper (Cu+2) transport via diffusion (extracellular to periplasm)
   Cu2+ [extracellular] ⇌ Cu2+ [periplasm]
   Genes: ompC or phoE or ompF or ompN

66. copper (Cu+1) transport via diffusion (extracellular to periplasm)
   Cu+ [extracellular] ⇌ Cu+ [periplasm]
   Genes: phoE or ompF or ompN or ompC

67. Cyanide transport via diffusion (extracellular to periplasm)
   Hydrogen cyanide [extracellular] ⇌ Hydrogen cyanide [periplasm]
   Genes: phoE or ompF or ompN or ompC

68. Cyanate transport via diffusion (extracellular to periplasm)
   Cyanate [extracellular] ⇌ Cyanate [periplasm]
   Genes: phoE or ompF or ompN or ompC

69. D-cysteine transport via diffusion (extracellular to periplasm)
   D-Cysteine [extracellular] ⇌ D-Cysteine [periplasm]
   Genes: phoE or ompF or ompN or ompC

70. L-cysteine transport via diffusion (extracellular to periplasm)
   L-Cysteine [extracellular] ⇌ L-Cysteine [periplasm]
   Genes: phoE or ompF or ompN or ompC

71. cytidine transport via diffusion (extracellular to periplasm)
   Cytidine [extracellular] ⇌ Cytidine [periplasm]
   Genes: phoE or ompF or ompN or ompC

72. D-Alanine transport via diffusion (extracellular to periplasm)
   D-Alanine [extracellular] ⇌ D-Alanine [periplasm]
   Genes: phoE or ompF or ompN or ompC

73. dAMP transport via diffusion (extracellular to periplasm)
   dAMP [extracellular] ⇌ dAMP [periplasm]
   Genes: phoE or ompF or ompN or ompC

74. 1,5-Diaminopentane transport via diffusion (extracellular to periplasm)
   1,5-Diaminopentane [extracellular] ⇌ 1,5-Diaminopentane [periplasm]
   Genes: phoE or ompF or ompN or ompC

75. Decanoate transport via diffusion (extracellular to periplasm)
   Decanoate (n-C10:0) [extracellular] ⇌ Decanoate (n-C10:0) [periplasm]
   Genes: phoE or ompF or ompN or ompC

76. dCMP transport via diffusion (extracellular to periplasm)
   dCMP [extracellular] ⇌ dCMP [periplasm]
   Genes: phoE or ompF or ompN or ompC

77. 2-dehydro-3-deoxy-D-gluconate transport via diffusion (extracellular to periplasm)
   2-Dehydro-3-deoxy-D-gluconate [extracellular] ⇌ 2-Dehydro-3-deoxy-D-gluconate [periplasm]
   Genes: ompF or ompN or ompC or phoE

78. dGMP transport via diffusion (extracellular to periplasm)
   dGMP [extracellular] ⇌ dGMP [periplasm]
   Genes: phoE or ompF or ompN or ompC

79. deoxyguanosine transport via diffusion (extracellular to periplasm)
   Deoxyguanosine [extracellular] ⇌ Deoxyguanosine [periplasm]
   Genes: phoE or ompF or ompN or ompC

80. Dihydroxyacetone transport via diffusion (extracellular to periplasm)
   Dihydroxyacetone [extracellular] ⇌ Dihydroxyacetone [periplasm]
   Genes: phoE or ompF or ompN or ompC

81. dIMP transport via diffusion (extracellular to periplasm)
   dIMP [extracellular] ⇌ dIMP [periplasm]
   Genes: phoE or ompF or ompN or ompC

82. deoxyinosine transport via diffusion (extracellular to periplasm)
   Deoxyinosine [extracellular] ⇌ Deoxyinosine [periplasm]
   Genes: phoE or ompF or ompN or ompC

83. Dimethyl sulfoxide transport via diffusion (extracellular to periplasm)
   Dimethyl sulfoxide [extracellular] ⇌ Dimethyl sulfoxide [periplasm]
   Genes: phoE or ompF or ompN or ompC

84. Dimethyl sulfide transport via diffusion (extracellular to periplasm)
   Dimethyl sulfide [extracellular] ⇌ Dimethyl sulfide [periplasm]
   Genes: phoE or ompF or ompN or ompC

85. dopamine transport via diffusion (extracellular to periplasm)
   Dopamine [extracellular] ⇌ Dopamine [periplasm]
   Genes: phoE or ompF or ompN or ompC

86. Doxorubicin transport via diffusion (extracellular to periplasm)
   doxorubicin [extracellular] ⇌ doxorubicin [periplasm]
   Genes: ompN or ompC or ompF or phoE

87. D-serine transport via diffusion (extracellular to periplasm)
   D-Serine [extracellular] ⇌ D-Serine [periplasm]
   Genes: phoE or ompF or ompN or ompC

88. dTMP transport via diffusion (extracellular to periplasm)
   dTMP [extracellular] ⇌ dTMP [periplasm]
   Genes: phoE or ompF or ompN or ompC

89. dUMP transport via diffusion (extracellular to periplasm)
   dUMP [extracellular] ⇌ dUMP [periplasm]
   Genes: phoE or ompF or ompN or ompC

90. ethanolamine transport via diffusion (extracellular)
   Ethanolamine [extracellular] ⇌ Ethanolamine [periplasm]
   Genes: phoE or ompF or ompN or ompC

91. ethanesulfonate transport via diffusion (extracellular to periplasm)
   ethanesulfonate [extracellular] ⇌ ethanesulfonate [periplasm]
   Genes: phoE or ompF or ompN or ompC

92. ethanol transport via diffusion (extracellular to periplasm)
   Ethanol [extracellular] ⇌ Ethanol [periplasm]
   Genes: phoE or ompF or ompN or ompC

93. fructose 6-phosphate transport via diffusion (extracellular to periplasm)
   D-Fructose 6-phosphate [extracellular] ⇌ D-Fructose 6-phosphate [periplasm]
   Genes: phoE or ompF or ompN or ompC

94. formaldehyde transport via diffusion (extracellular to periplasm)
   Formaldehyde [extracellular] ⇌ Formaldehyde [periplasm]
   Genes: phoE or ompF or ompN or ompC

95. iron (II) transport via diffusion (extracellular to periplasm)
   Fe2+ [extracellular] ⇌ Fe2+ [periplasm]
   Genes: phoE or ompF or ompN or ompC

96. iron (III) transport via diffusion (extracellular to periplasm)
   Fe3+ [extracellular] ⇌ Fe3+ [periplasm]
   Genes: phoE or ompF or ompN or ompC

97. formate transport via diffusion (extracellular to periplasm)
   Formate [extracellular] ⇌ Formate [periplasm]
   Genes: phoE or ompF or ompN or ompC

98. fructoselysine transporter via diffusion (extracellular)
   fructoselysine [extracellular] ⇌ fructoselysine [periplasm]
   Genes: phoE or ompF or ompN or ompC

99. D-fructuronate transport via diffusion (extracellular)
   D-Fructuronate [extracellular] ⇌ D-Fructuronate [periplasm]
   Genes: phoE or ompF or ompN or ompC

100. D-fructose transport via diffusion (extracellular to periplasm)
   D-Fructose [extracellular] ⇌ D-Fructose [periplasm]
   Genes: phoE or ompF or ompN or ompC

101. L-fucose transport via diffusion (extracellular to periplasm)
   L-Fucose [extracellular] ⇌ L-Fucose [periplasm]
   Genes: phoE or ompF or ompN or ompC

102. Fumarate transport via diffusion (extracellular to periplasm)
   Fumarate [extracellular] ⇌ Fumarate [periplasm]
   Genes: phoE or ompF or ompN or ompC

103. Fusidic acid transport via diffusion (extracellular to periplasm)
   fusidic acid [extracellular] ⇌ fusidic acid [periplasm]
   Genes: ompN or ompC or ompF or phoE

104. D-glucose 1-phosphate transport via diffusion
   D-Glucose 1-phosphate [extracellular] ⇌ D-Glucose 1-phosphate [periplasm]
   Genes: phoE or ompF or ompN or ompC

105. glycero-3-phosphocholine transport via diffusion (extracellular to periplasm)
   sn-Glycero-3-phosphocholine [extracellular] ⇌ sn-Glycero-3-phosphocholine [periplasm]
   Genes: phoE or ompF or ompN or ompC

106. glycero-3-phosphoethanolamine transport via diffusion (extracellular to periplasm)
   sn-Glycero-3-phosphoethanolamine [extracellular] ⇌ sn-Glycero-3-phosphoethanolamine [periplasm]
   Genes: ompF or ompN or ompC or phoE

107. glycerophoglycerol transport via diffusion (extracellular to periplasm)
   Glycerophosphoglycerol [extracellular] ⇌ Glycerophosphoglycerol [periplasm]
   Genes: phoE or ompF or ompN or ompC

108. glycero-3-phospho-1-inositol transport via diffusion (extracellular to periplasm)
   sn-Glycero-3-phospho-1-inositol [extracellular] ⇌ sn-Glycero-3-phospho-1-inositol [periplasm]
   Genes: phoE or ompF or ompN or ompC

109. glycerophosphserine transport via diffusion (extracellular to periplasm)
   Glycerophosphoserine [extracellular] ⇌ Glycerophosphoserine [periplasm]
   Genes: phoE or ompF or ompN or ompC

110. glucose 6-phosphate transport via diffusion (extracellular to periplasm)
   D-Glucose 6-phosphate [extracellular] ⇌ D-Glucose 6-phosphate [periplasm]
   Genes: phoE or ompF or ompN or ompC

111. D-galactose 1-phosphate transport via diffusion (extracellular to periplasm)
   alpha-D-Galactose 1-phosphate [extracellular] ⇌ alpha-D-Galactose 1-phosphate [periplasm]
   Genes: phoE or ompF or ompN or ompC

112. beta D-galactose transport via diffusion (extracellular to periplasm)
   beta D-Galactose [extracellular] ⇌ beta D-Galactose [periplasm]
   Genes: phoE or ompF or ompN or ompC

113. L-galactonate transport via diffusion (extracellular to periplasm)
   L-Galactonate [extracellular] ⇌ L-Galactonate [periplasm]
   Genes: ompC or ompN or ompF or phoE

114. D-galactonate transport via diffusion (extracellular to periplasm)
   D-Galactonate [extracellular] ⇌ D-Galactonate [periplasm]
   Genes: phoE or ompF or ompN or ompC

115. D-galactarte transport via diffusion (extracellular to periplasm)
   D-Galactarate [extracellular] ⇌ D-Galactarate [periplasm]
   Genes: phoE or ompF or ompN or ompC

116. Galactitol transport via diffusion (extracellular to periplasm)
   Galactitol [extracellular] ⇌ Galactitol [periplasm]
   Genes: phoE or ompF or ompN or ompC

117. D-galacturonate transport via diffusion (extracellular to periplasm)
   D-Galacturonate [extracellular] ⇌ D-Galacturonate [periplasm]
   Genes: phoE or ompF or ompN or ompC

118. D-galactose transport via diffusion (extracellular to periplasm)
   D-Galactose [extracellular] ⇌ D-Galactose [periplasm]
   Genes: phoE or ompF or ompN or ompC

119. D-glucosamine 6-phosphate transport via diffusion (extracellular to periplasm)
   D-Glucosamine 6-phosphate [extracellular] ⇌ D-Glucosamine 6-phosphate [periplasm]
   Genes: phoE or ompF or ompN or ompC

120. D-glucosamine transport via diffusion (extracellular to periplasm)
   D-Glucosamine [extracellular] ⇌ D-Glucosamine [periplasm]
   Genes: phoE or ompF or ompN or ompC

121. gamma-butyrobetaine transport via diffusion (extracellular to periplasm)
   gamma-butyrobetaine [extracellular] ⇌ gamma-butyrobetaine [periplasm]
   Genes: phoE or ompF or ompN or ompC

122. GDP transport via diffusion (extracellular to periplasm)
   GDP [extracellular] ⇌ GDP [periplasm]
   Genes: ompN or ompC or ompF or phoE

123. D-gluconate transport via diffusion (extracellular to periplasm)
   D-Gluconate [extracellular] ⇌ D-Gluconate [periplasm]
   Genes: phoE or ompF or ompN or ompC

124. D-glucarate transport via diffusion (extracellular to periplasm)
   D-Glucarate [extracellular] ⇌ D-Glucarate [periplasm]
   Genes: phoE or ompF or ompN or ompC

125. D-glucuronate 1-phosphate transport via diffusion (extracellular to periplasm)
   D-Glucuronate 1-phosphate [extracellular] ⇌ D-Glucuronate 1-phosphate [periplasm]
   Genes: phoE or ompF or ompN or ompC

126. D-glucuronat transport via diffusion (extracellular to periplasm)
   D-Glucuronate [extracellular] ⇌ D-Glucuronate [periplasm]
   Genes: phoE or ompF or ompN or ompC

127. glucose transport via diffusion (extracellular to periplasm)
   D-Glucose [extracellular] ⇌ D-Glucose [periplasm]
   Genes: phoE or ompF or ompN or ompC

128. L-glutamine transport via diffusion (extracellular to periplasm)
   L-Glutamine [extracellular] ⇌ L-Glutamine [periplasm]
   Genes: phoE or ompF or ompN or ompC

129. L-glutamate transport via diffusion (extracellular to periplasm)
   L-Glutamate [extracellular] ⇌ L-Glutamate [periplasm]
   Genes: phoE or ompF or ompN or ompC

130. Glyceraldehyde transport via diffusion (extracellular to periplasm)
   D-Glyceraldehyde [extracellular] ⇌ D-Glyceraldehyde [periplasm]
   Genes: phoE or ompF or ompN or ompC

131. Glycine betaine transport via diffusion (extracellular to periplasm)
   Glycine betaine [extracellular] ⇌ Glycine betaine [periplasm]
   Genes: phoE or ompF or ompN or ompC

132. Glycerol-2-phosphate transport via diffusion (extracellular to periplasm)
   Glycerol 2-phosphate [extracellular] ⇌ Glycerol 2-phosphate [periplasm]
   Genes: ompC or phoE or ompF or ompN